One subsystem of Aliivibrio_sp_A23_bc67_testmultiplegenomes (TheMEMOLab/SalmonMicrobialGenomeAtlas_SMGA), a genome-scale metabolic model of an organism or community that the file does not name: 76 reactions and 62 genes.
The model file names no subsystems; reactions are grouped by the subsystem or pathway that their identifiers have in BiGG, VMH, KEGG or MetaCyc, so a group may be only a fragment of its pathway.

1. ATP diphosphohydrolase diphosphate forming, EC 3.6.1.8
   ATP + H2O → 2 H+ + Diphosphate + AMP  (cytosol)
   Genes: Aliivibrio_sp._A23_bc67__testmultiplegenomes.RAST.CDS.720

2. ATP diphosphate lyase cyclizing 3 5 cyclic AMP forming, EC 4.6.1.1
   ATP → H+ + Diphosphate + CAMP  (cytosol)
   Genes: Aliivibrio_sp._A23_bc67__testmultiplegenomes.RAST.CDS.177

3. adenosine 3 5 phosphate 5 nucleotidohydrolase, EC 3.1.4.17, 3.1.4.53
   H2O + CAMP ⇌ H+ + AMP  (cytosol)
   Genes: Aliivibrio_sp._A23_bc67__testmultiplegenomes.RAST.CDS.1688 or Aliivibrio_sp._A23_bc67__testmultiplegenomes.RAST.CDS.573

4. P1 P4 bis5 adenosyl tetraphosphate nucleotidebisphosphohydrolase, EC 3.6.1.41
   H2O + P1,P4-Bis(5'-adenosyl) tetraphosphate → 2 ADP  (cytosol)
   Genes: Aliivibrio_sp._A23_bc67__testmultiplegenomes.RAST.CDS.2770

5. ATP AMP phosphotransferase, EC 2.7.4.3
   ATP + H+ + AMP ⇌ 2 ADP  (cytosol)
   Genes: Aliivibrio_sp._A23_bc67__testmultiplegenomes.RAST.CDS.2228

6. Urea amidohydrolase, EC 3.5.1.5
   H2O + 2 H+ + Urea → CO2 + 2 Ammonium  (cytosol)
   Genes: (Aliivibrio_sp._A23_bc67__testmultiplegenomes.RAST.CDS.2361 and Aliivibrio_sp._A23_bc67__testmultiplegenomes.RAST.CDS.2362 and Aliivibrio_sp._A23_bc67__testmultiplegenomes.RAST.CDS.2363 and Aliivibrio_sp._A23_bc67__testmultiplegenomes.RAST.CDS.2357) or (Aliivibrio_sp._A23_bc67__testmultiplegenomes.RAST.CDS.2360 and Aliivibrio_sp._A23_bc67__testmultiplegenomes.RAST.CDS.2358 and Aliivibrio_sp._A23_bc67__testmultiplegenomes.RAST.CDS.2359)

7. Adenosine 5 monophosphate phosphohydrolase, EC 3.1.3.5
   H2O + AMP → Phosphate + Adenosine  (cytosol)
   Genes: Aliivibrio_sp._A23_bc67__testmultiplegenomes.RAST.CDS.727 or (Aliivibrio_sp._A23_bc67__testmultiplegenomes.RAST.CDS.3242 or Aliivibrio_sp._A23_bc67__testmultiplegenomes.RAST.CDS.1352 or Aliivibrio_sp._A23_bc67__testmultiplegenomes.RAST.CDS.2242)

8. Adenosine aminohydrolase, EC 3.5.4.4
   H2O + H+ + Adenosine → Ammonium + Inosine  (cytosol)
   Genes: Aliivibrio_sp._A23_bc67__testmultiplegenomes.RAST.CDS.153

9. ATP inosine 5 phosphotransferase, EC 2.7.1.73
   ATP + Inosine → H+ + ADP + IMP  (cytosol)
   Genes: Aliivibrio_sp._A23_bc67__testmultiplegenomes.RAST.CDS.2837 or Aliivibrio_sp._A23_bc67__testmultiplegenomes.RAST.CDS.2106

10. Inosine 5 monophosphate phosphohydrolase, EC 3.1.3.5, 3.1.3.99
   H2O + IMP → Phosphate + Inosine  (cytosol)
   Genes: Aliivibrio_sp._A23_bc67__testmultiplegenomes.RAST.CDS.727 or (Aliivibrio_sp._A23_bc67__testmultiplegenomes.RAST.CDS.1352 or Aliivibrio_sp._A23_bc67__testmultiplegenomes.RAST.CDS.2242 or Aliivibrio_sp._A23_bc67__testmultiplegenomes.RAST.CDS.3242) or (Aliivibrio_sp._A23_bc67__testmultiplegenomes.RAST.CDS.727 or Aliivibrio_sp._A23_bc67__testmultiplegenomes.RAST.CDS.189)

11. inosine phosphate alpha D ribosyltransferase, EC 2.4.2.1, 2.4.2.15
   Phosphate + Inosine ⇌ Alpha-D-Ribose 1-phosphate + Hypoxanthine  (cytosol)
   Genes: Aliivibrio_sp._A23_bc67__testmultiplegenomes.RAST.CDS.2524 or Aliivibrio_sp._A23_bc67__testmultiplegenomes.RAST.CDS.3236

12. IMP diphosphate phospho D ribosyltransferase, EC 2.4.2.8
   5-Phospho-alpha-D-ribose 1-diphosphate + Hypoxanthine → H+ + Diphosphate + IMP  (cytosol)
   Genes: Aliivibrio_sp._A23_bc67__testmultiplegenomes.RAST.CDS.624

13. IMP 1 2 hydrolase decyclizing, EC 2.1.2.3, 3.5.4.10
   H2O + IMP ⇌ 5-Formamido-1-(5-phospho-D-ribosyl)imidazole-4-carboxamide  (cytosol)
   Genes: Aliivibrio_sp._A23_bc67__testmultiplegenomes.RAST.CDS.419

14. 10 Formyltetrahydrofolate 5 phosphoribosyl 5 amino 4 imidazolecarboxamide formyltransferase, EC 2.1.2.3
   10-Formyltetrahydrofolate + 5-Amino-1-(5-Phospho-D-ribosyl)imidazole-4-carboxamide ⇌ 5,6,7,8-Tetrahydrofolate + 5-Formamido-1-(5-phospho-D-ribosyl)imidazole-4-carboxamide  (cytosol)
   Genes: Aliivibrio_sp._A23_bc67__testmultiplegenomes.RAST.CDS.419

15. 10 Formyltetrahydrofolate 5 phosphoribosylglycinamide formyltransferase, EC 2.1.2.2
   10-Formyltetrahydrofolate + N1-(5-Phospho-D-ribosyl)glycinamide ⇌ H+ + 5,6,7,8-Tetrahydrofolate + N2-Formyl-N1-(5-phospho-D-ribosyl)glycinamide  (cytosol)
   Genes: Aliivibrio_sp._A23_bc67__testmultiplegenomes.RAST.CDS.861

16. 5 Phosphoribosylformylglycinamide L glutamine amido ligase ADP forming, EC 6.3.5.3
   ATP + H2O + L-Glutamine + N2-Formyl-N1-(5-phospho-D-ribosyl)glycinamide → H+ + ADP + Phosphate + L-Glutamate + 2-(Formamido)-N1-(5-phospho-D-ribosyl)acetamidine  (cytosol)
   Genes: Aliivibrio_sp._A23_bc67__testmultiplegenomes.RAST.CDS.2382 and Aliivibrio_sp._A23_bc67__testmultiplegenomes.RAST.CDS.2382

17. 2 Formamido N1 5 phosphoribosylacetamidine cyclo ligase ADP forming, EC 6.3.3.1
   ATP + 2-(Formamido)-N1-(5-phospho-D-ribosyl)acetamidine → H+ + ADP + Phosphate + 5-amino-1-(5-phospho-D-ribosyl)imidazole  (cytosol)
   Genes: Aliivibrio_sp._A23_bc67__testmultiplegenomes.RAST.CDS.862

18. 5 amino 1 5 phospho D ribosylimidazole carbon dioxide ligase ADP forming, EC 6.3.4.18
   ATP + Bicarbonate + 5-amino-1-(5-phospho-D-ribosyl)imidazole → H+ + ADP + Phosphate + 5-phosphoribosyl-5-carboxyaminoimidazole  (cytosol)
   Genes: Aliivibrio_sp._A23_bc67__testmultiplegenomes.RAST.CDS.286 or Aliivibrio_sp._A23_bc67__testmultiplegenomes.RAST.CDS.287

19. 5 carboxyamino 1 5 phospho D ribosylimidazole carboxymutase, EC 5.4.99.18
   5-phosphoribosyl-5-carboxyaminoimidazole ⇌ 5-amino-1-(5-phospho-D-ribosyl)imidazole-4-carboxylate  (cytosol)
   Genes: Aliivibrio_sp._A23_bc67__testmultiplegenomes.RAST.CDS.288

20. 1 5 Phosphoribosyl 5 amino 4 carboxyimidazole L aspartate ligase ADP forming, EC 6.3.2.6
   ATP + L-Aspartate + 5-amino-1-(5-phospho-D-ribosyl)imidazole-4-carboxylate → H+ + ADP + Phosphate + (S)-2-[5-Amino-1-(5-phospho-D-ribosyl)imidazole-4-carboxamido]succinate  (cytosol)
   Genes: Aliivibrio_sp._A23_bc67__testmultiplegenomes.RAST.CDS.1367

21. 1 5 Phosphoribosyl 5 amino 4 N succinocarboxamide imidazole AMP lyase, EC 4.3.2.2
   (S)-2-[5-Amino-1-(5-phospho-D-ribosyl)imidazole-4-carboxamido]succinate ⇌ H+ + Fumarate + 5-Amino-1-(5-Phospho-D-ribosyl)imidazole-4-carboxamide  (cytosol)
   Genes: Aliivibrio_sp._A23_bc67__testmultiplegenomes.RAST.CDS.1008

22. 1 5 Phosphoribosyl 5 amino 4 imidazolecarboxamide pyrophosphate phosphoribosyltransferase, EC 2.4.2.7
   H+ + Diphosphate + 5-Amino-1-(5-Phospho-D-ribosyl)imidazole-4-carboxamide ⇌ 5-Phospho-alpha-D-ribose 1-diphosphate + 5a4icamide  (cytosol)
   Genes: Aliivibrio_sp._A23_bc67__testmultiplegenomes.RAST.CDS.1119

23. AMP diphosphate phospho D ribosyltransferase, EC 2.4.2.7, 2.4.2.8
   5-Phospho-alpha-D-ribose 1-diphosphate + Adenine → H+ + Diphosphate + AMP  (cytosol)
   Genes: Aliivibrio_sp._A23_bc67__testmultiplegenomes.RAST.CDS.1119

24. 5 phosphoribosylamine diphosphate phospho alpha D ribosyltransferase glutamate amidating, EC 2.4.2.14
   H2O + L-Glutamine + 5-Phospho-alpha-D-ribose 1-diphosphate → H+ + Diphosphate + L-Glutamate + 5-Phospho-beta-D-ribosylamine  (cytosol)
   Genes: Aliivibrio_sp._A23_bc67__testmultiplegenomes.RAST.CDS.1115

25. 5 Phospho D ribosylamine glycine ligase ADP forming, EC 6.3.4.13
   ATP + Glycine + 5-Phospho-beta-D-ribosylamine → H+ + ADP + Phosphate + N1-(5-Phospho-D-ribosyl)glycinamide  (cytosol)
   Genes: Aliivibrio_sp._A23_bc67__testmultiplegenomes.RAST.CDS.418

26. GMP diphosphate 5 phospho alpha D ribosyltransferase, EC 2.4.2.22, 2.4.2.7, 2.4.2.8
   5-Phospho-alpha-D-ribose 1-diphosphate + Guanine → H+ + Diphosphate + GMP  (cytosol)
   Genes: Aliivibrio_sp._A23_bc67__testmultiplegenomes.RAST.CDS.624 or Aliivibrio_sp._A23_bc67__testmultiplegenomes.RAST.CDS.2282

27. ATP GMP phosphotransferase, EC 2.7.4.8
   ATP + H+ + GMP ⇌ ADP + GDP  (cytosol)
   Genes: Aliivibrio_sp._A23_bc67__testmultiplegenomes.RAST.CDS.140

28. inosine 5 phosphate NADP plus oxidoreductase aminating, EC 1.6.6.8, 1.7.1.7
   2 H+ + NADPH + GMP → Ammonium + NADP+ + IMP  (cytosol)
   Genes: Aliivibrio_sp._A23_bc67__testmultiplegenomes.RAST.CDS.2838

29. IMP NAD plus oxidoreductase, EC 1.1.1.205
   H2O + NAD+ + IMP ⇌ H+ + NADH + Xanthosine 5'-phosphate  (cytosol)
   Genes: Aliivibrio_sp._A23_bc67__testmultiplegenomes.RAST.CDS.2399

30. Xanthosine 5 phosphate L glutamine amido ligase AMP forming, EC 6.3.5.2
   ATP + H2O + L-Glutamine + Xanthosine 5'-phosphate → 3 H+ + Diphosphate + AMP + L-Glutamate + GMP  (cytosol)
   Genes: Aliivibrio_sp._A23_bc67__testmultiplegenomes.RAST.CDS.2398 or Aliivibrio_sp._A23_bc67__testmultiplegenomes.RAST.CDS.2398

31. Guanosine 5 monophosphate phosphohydrolase, EC 3.1.3.5
   H2O + GMP → Phosphate + Guanosine  (cytosol)
   Genes: Aliivibrio_sp._A23_bc67__testmultiplegenomes.RAST.CDS.727 or (Aliivibrio_sp._A23_bc67__testmultiplegenomes.RAST.CDS.1352 or Aliivibrio_sp._A23_bc67__testmultiplegenomes.RAST.CDS.2242 or Aliivibrio_sp._A23_bc67__testmultiplegenomes.RAST.CDS.3242) or (Aliivibrio_sp._A23_bc67__testmultiplegenomes.RAST.CDS.189 or Aliivibrio_sp._A23_bc67__testmultiplegenomes.RAST.CDS.727)

32. ATP guanosine 5 phosphotransferase, EC 2.7.1.73
   ATP + Guanosine → H+ + ADP + GMP  (cytosol)
   Genes: Aliivibrio_sp._A23_bc67__testmultiplegenomes.RAST.CDS.2106 or Aliivibrio_sp._A23_bc67__testmultiplegenomes.RAST.CDS.2837

33. guanosine phosphate alpha D ribosyltransferase, EC 2.4.2.1, 2.4.2.15
   Phosphate + Guanosine ⇌ Alpha-D-Ribose 1-phosphate + Guanine  (cytosol)
   Genes: Aliivibrio_sp._A23_bc67__testmultiplegenomes.RAST.CDS.3236 or Aliivibrio_sp._A23_bc67__testmultiplegenomes.RAST.CDS.2524

34. Deoxyguanosine orthophosphate ribosyltransferase, EC 2.4.2.1, 2.4.2.4
   Phosphate + Deoxyguanosine ⇌ Guanine + 2-Deoxy-D-ribose 1-phosphate  (cytosol)
   Genes: Aliivibrio_sp._A23_bc67__testmultiplegenomes.RAST.CDS.2524 or Aliivibrio_sp._A23_bc67__testmultiplegenomes.RAST.CDS.3236

35. Deoxyadenosine orthophosphate ribosyltransferase, EC 2.4.2.1
   Phosphate + Deoxyadenosine ⇌ Adenine + 2-Deoxy-D-ribose 1-phosphate  (cytosol)
   Genes: Aliivibrio_sp._A23_bc67__testmultiplegenomes.RAST.CDS.3236 or Aliivibrio_sp._A23_bc67__testmultiplegenomes.RAST.CDS.2524

36. Deoxyinosine orthophosphate ribosyltransferase, EC 2.4.2.1, 2.4.2.4
   Phosphate + Deoxyinosine ⇌ Hypoxanthine + 2-Deoxy-D-ribose 1-phosphate  (cytosol)
   Genes: Aliivibrio_sp._A23_bc67__testmultiplegenomes.RAST.CDS.2524 or Aliivibrio_sp._A23_bc67__testmultiplegenomes.RAST.CDS.3236

37. Adenosine phosphate alpha D ribosyltransferase, EC 2.4.2.1
   Phosphate + Adenosine ⇌ Adenine + Alpha-D-Ribose 1-phosphate  (cytosol)
   Genes: Aliivibrio_sp._A23_bc67__testmultiplegenomes.RAST.CDS.3236 or Aliivibrio_sp._A23_bc67__testmultiplegenomes.RAST.CDS.2524

38. Xanthosine orthophosphate ribosyltransferase, EC 2.4.2.-, 2.4.2.1
   Phosphate + Xanthosine ⇌ Alpha-D-Ribose 1-phosphate + Xanthine  (cytosol)
   Genes: Aliivibrio_sp._A23_bc67__testmultiplegenomes.RAST.CDS.3236 or Aliivibrio_sp._A23_bc67__testmultiplegenomes.RAST.CDS.2524

39. XMP pyrophosphate phosphoribosyltransferase, EC 2.4.2.22, 2.4.2.8
   5-Phospho-alpha-D-ribose 1-diphosphate + Xanthine → H+ + Diphosphate + Xanthosine 5'-phosphate  (cytosol)
   Genes: Aliivibrio_sp._A23_bc67__testmultiplegenomes.RAST.CDS.2282

40. Xanthosine 5 phosphate phosphohydrolase, EC 3.1.3.5
   H2O + Xanthosine 5'-phosphate → Phosphate + Xanthosine  (cytosol)
   Genes: Aliivibrio_sp._A23_bc67__testmultiplegenomes.RAST.CDS.727 or (Aliivibrio_sp._A23_bc67__testmultiplegenomes.RAST.CDS.1352 or Aliivibrio_sp._A23_bc67__testmultiplegenomes.RAST.CDS.2242 or Aliivibrio_sp._A23_bc67__testmultiplegenomes.RAST.CDS.3242) or (Aliivibrio_sp._A23_bc67__testmultiplegenomes.RAST.CDS.727 or Aliivibrio_sp._A23_bc67__testmultiplegenomes.RAST.CDS.189)

41. IMP L aspartate ligase GDP forming, EC 6.3.4.4
   GTP + L-Aspartate + IMP → 2 H+ + Phosphate + GDP + N6-(1,2-Dicarboxyethyl)-AMP  (cytosol)
   Genes: Aliivibrio_sp._A23_bc67__testmultiplegenomes.RAST.CDS.484 or Aliivibrio_sp._A23_bc67__testmultiplegenomes.RAST.CDS.1941

42. N6 1 2 dicarboxyethylAMP AMP lyase fumarate forming, EC 4.3.2.2
   N6-(1,2-Dicarboxyethyl)-AMP ⇌ AMP + Fumarate  (cytosol)
   Genes: Aliivibrio_sp._A23_bc67__testmultiplegenomes.RAST.CDS.1008 or Aliivibrio_sp._A23_bc67__testmultiplegenomes.RAST.CDS.1008

43. ATP GDP phosphotransferase, EC 2.7.4.6
   ATP + GDP ⇌ ADP + GTP  (cytosol)
   Genes: Aliivibrio_sp._A23_bc67__testmultiplegenomes.RAST.CDS.2411

44. GTP phosphohydrolase, EC 3.6.1.15, 3.6.1.5, 3.6.5.1
   H2O + GTP → H+ + Phosphate + GDP  (cytosol)
   Genes: Aliivibrio_sp._A23_bc67__testmultiplegenomes.RAST.CDS.3705 or Aliivibrio_sp._A23_bc67__testmultiplegenomes.RAST.CDS.472

45. GTP diphosphohydrolase diphosphate forming, EC 3.6.1.19, 3.6.1.8
   H2O + GTP → 2 H+ + Diphosphate + GMP  (cytosol)
   Genes: Aliivibrio_sp._A23_bc67__testmultiplegenomes.RAST.CDS.720

46. ATP GTP 3 diphosphotransferase, EC 2.7.6.5
   ATP + GTP → 2 H+ + AMP + Guanosine 3'-diphosphate 5'-triphosphate  (cytosol)
   Genes: Aliivibrio_sp._A23_bc67__testmultiplegenomes.RAST.CDS.718 or Aliivibrio_sp._A23_bc67__testmultiplegenomes.RAST.CDS.142

47. guanosine 3 diphosphate 5 triphosphate 5 phosphohydrolase, EC 3.6.1.11, 3.6.1.40
   H2O + Guanosine 3'-diphosphate 5'-triphosphate → H+ + Phosphate + Guanosine 3',5'-bis(diphosphate)  (cytosol)
   Genes: Aliivibrio_sp._A23_bc67__testmultiplegenomes.RAST.CDS.189

48. guanosine 3 5 bisdiphosphate 3 diphosphohydrolase, EC 3.1.7.2
   H2O + Guanosine 3',5'-bis(diphosphate) → Diphosphate + GDP  (cytosol)
   Genes: Aliivibrio_sp._A23_bc67__testmultiplegenomes.RAST.CDS.142

49. GTP pyruvate 2 O phosphotransferase, EC 2.7.1.40
   Pyruvate + GTP → H+ + Phosphoenolpyruvate + GDP  (cytosol)
   Genes: Aliivibrio_sp._A23_bc67__testmultiplegenomes.RAST.CDS.3090 or Aliivibrio_sp._A23_bc67__testmultiplegenomes.RAST.CDS.545

50. dATP pyruvate 2 O phosphotransferase, EC 2.7.1.40
   Pyruvate + DATP ⇌ H+ + Phosphoenolpyruvate + DADP  (cytosol)
   Genes: Aliivibrio_sp._A23_bc67__testmultiplegenomes.RAST.CDS.3090 or Aliivibrio_sp._A23_bc67__testmultiplegenomes.RAST.CDS.545

51. ATP dADP phosphotransferase, EC 2.7.4.6
   ATP + DADP ⇌ ADP + DATP  (cytosol)
   Genes: Aliivibrio_sp._A23_bc67__testmultiplegenomes.RAST.CDS.2411

52. ATP dAMP phosphotransferase, EC 2.7.4.11, 2.7.4.3
   ATP + H+ + DAMP ⇌ ADP + DADP  (cytosol)
   Genes: Aliivibrio_sp._A23_bc67__testmultiplegenomes.RAST.CDS.2228

53. dGTP pyruvate 2 O phosphotransferase, EC 2.7.1.40
   Pyruvate + DGTP ⇌ H+ + Phosphoenolpyruvate + DGDP  (cytosol)
   Genes: Aliivibrio_sp._A23_bc67__testmultiplegenomes.RAST.CDS.545 or Aliivibrio_sp._A23_bc67__testmultiplegenomes.RAST.CDS.3090

54. ATP dGDP phosphotransferase, EC 2.7.4.6
   ATP + DGDP ⇌ ADP + DGTP  (cytosol)
   Genes: Aliivibrio_sp._A23_bc67__testmultiplegenomes.RAST.CDS.2411

55. 2 Deoxyguanosine 5 triphosphate diphosphohydrolase, EC 3.6.1.-, 3.6.1.19
   H2O + DGTP → 2 H+ + Diphosphate + DGMP  (cytosol)
   Genes: Aliivibrio_sp._A23_bc67__testmultiplegenomes.RAST.CDS.720

56. 2 Deoxyguanosine 5 monophosphate phosphohydrolase, EC 3.1.3.5
   H2O + DGMP → Phosphate + Deoxyguanosine  (cytosol)
   Genes: (Aliivibrio_sp._A23_bc67__testmultiplegenomes.RAST.CDS.189 or Aliivibrio_sp._A23_bc67__testmultiplegenomes.RAST.CDS.727) or Aliivibrio_sp._A23_bc67__testmultiplegenomes.RAST.CDS.727 or (Aliivibrio_sp._A23_bc67__testmultiplegenomes.RAST.CDS.1352 or Aliivibrio_sp._A23_bc67__testmultiplegenomes.RAST.CDS.2242 or Aliivibrio_sp._A23_bc67__testmultiplegenomes.RAST.CDS.3242)

57. dGTP triphosphohydrolase, EC 3.1.5.1
   Inorganic triphosphate + Deoxyguanosine → H2O + DGTP  (cytosol)
   Genes: unknown gene

58. ATP dGMP phosphotransferase, EC 2.7.4.12, 2.7.4.8
   ATP + H+ + DGMP ⇌ ADP + DGDP  (cytosol)
   Genes: Aliivibrio_sp._A23_bc67__testmultiplegenomes.RAST.CDS.140

59. ATP sulfate adenylyltransferase, EC 2.7.7.4
   ATP + Sulfate ⇌ Diphosphate + Adenosine 5'-phosphosulfate  (cytosol)
   Genes: Aliivibrio_sp._A23_bc67__testmultiplegenomes.RAST.CDS.2726 or Aliivibrio_sp._A23_bc67__testmultiplegenomes.RAST.CDS.2725

60. ATP adenylylsulfate 3 phosphotransferase, EC 2.7.1.25
   ATP + Adenosine 5'-phosphosulfate → H+ + ADP + 3'-Phosphoadenylyl sulfate  (cytosol)
   Genes: Aliivibrio_sp._A23_bc67__testmultiplegenomes.RAST.CDS.2723

61. ADP ribose ribophosphohydrolase, EC 3.6.1.-, 3.6.1.13, 3.6.1.21
   H2O + ADPribose → 2 H+ + AMP + Alpha-D-Ribose 5-phosphate  (cytosol)
   Genes: Aliivibrio_sp._A23_bc67__testmultiplegenomes.RAST.CDS.571

62. 2 Deoxyadenosine 5 monophosphate phosphohydrolase, EC 3.1.3.5
   H2O + DAMP → Phosphate + Deoxyadenosine  (cytosol)
   Genes: (Aliivibrio_sp._A23_bc67__testmultiplegenomes.RAST.CDS.2242 or Aliivibrio_sp._A23_bc67__testmultiplegenomes.RAST.CDS.1352 or Aliivibrio_sp._A23_bc67__testmultiplegenomes.RAST.CDS.3242) or Aliivibrio_sp._A23_bc67__testmultiplegenomes.RAST.CDS.727 or (Aliivibrio_sp._A23_bc67__testmultiplegenomes.RAST.CDS.189 or Aliivibrio_sp._A23_bc67__testmultiplegenomes.RAST.CDS.727)

63. Deoxyadenosine aminohydrolase, EC 3.5.4.4
   H2O + H+ + Deoxyadenosine → Ammonium + Deoxyinosine  (cytosol)
   Genes: Aliivibrio_sp._A23_bc67__testmultiplegenomes.RAST.CDS.153

64. XTP pyrophosphohydrolase, EC 3.6.1.-, 3.6.1.19, 3.6.1.66
   H2O + XTP → 2 H+ + Diphosphate + Xanthosine 5'-phosphate  (cytosol)
   Genes: Aliivibrio_sp._A23_bc67__testmultiplegenomes.RAST.CDS.2620

65. ATP dIDP phosphotransferase, EC 2.7.4.6
   ATP + DIDP; 2'-deoxyinosine-5'-diphosphate(3-) ⇌ ADP + DITP(4-)  (cytosol)
   Genes: Aliivibrio_sp._A23_bc67__testmultiplegenomes.RAST.CDS.2411

66. 2 Deoxyinosine 5 triphosphate pyrophosphohydrolase, EC 3.6.1.-, 3.6.1.19
   H2O + DITP(4-) → 2 H+ + Diphosphate + DIMP C10H12N4O7P  (cytosol)
   Genes: Aliivibrio_sp._A23_bc67__testmultiplegenomes.RAST.CDS.2620

67. 2 3 Cyclic AMP 3 nucleotidohydrolase, EC 3.1.4.16
   H2O + 2',3'-Cyclic AMP → H+ + 3 AMP  (cytosol)
   Genes: Aliivibrio_sp._A23_bc67__testmultiplegenomes.RAST.CDS.1352 or Aliivibrio_sp._A23_bc67__testmultiplegenomes.RAST.CDS.2729

68. 2 3 Cyclic GMP 3 nucleotidohydrolase, EC 3.1.4.16
   H2O + 2',3'-Cyclic GMP → H+ + Guanosine 3 phosphate  (cytosol)
   Genes: Aliivibrio_sp._A23_bc67__testmultiplegenomes.RAST.CDS.1352 or Aliivibrio_sp._A23_bc67__testmultiplegenomes.RAST.CDS.2729

69. R06605
   5hxudidzcba → CO2 + alltn_R  (cytosol)
   Genes: unknown gene

70. 2 Deoxyadenosine 5 diphosphate oxidized thioredoxin 2 oxidoreductase, EC 1.17.4.1
   ADP + Reduced thioredoxin → H2O + DADP + Oxidized thioredoxin  (cytosol)
   Genes: Aliivibrio_sp._A23_bc67__testmultiplegenomes.RAST.CDS.1778 or Aliivibrio_sp._A23_bc67__testmultiplegenomes.RAST.CDS.1777

71. 2 Deoxyadenosine 5 triphosphate oxydized thioredoxin 2 oxidoreductase, EC 1.17.4.2
   ATP + Reduced thioredoxin → H2O + DATP + Oxidized thioredoxin  (cytosol)
   Genes: Aliivibrio_sp._A23_bc67__testmultiplegenomes.RAST.CDS.3383

72. 2 Deoxyguanosine 5 diphosphate oxidized thioredoxin 2 oxidoreductase, EC 1.17.4.1
   GDP + Reduced thioredoxin → H2O + DGDP + Oxidized thioredoxin  (cytosol)
   Genes: (Aliivibrio_sp._A23_bc67__testmultiplegenomes.RAST.CDS.4042 or Aliivibrio_sp._A23_bc67__testmultiplegenomes.RAST.CDS.187) or Aliivibrio_sp._A23_bc67__testmultiplegenomes.RAST.CDS.1778 or Aliivibrio_sp._A23_bc67__testmultiplegenomes.RAST.CDS.1777

73. 2 Deoxyguanosine 5 triphosphate oxydized thioredoxin 2 oxidoreductase, EC 1.17.4.2
   GTP + Reduced thioredoxin → H2O + DGTP + Oxidized thioredoxin  (cytosol)
   Genes: Aliivibrio_sp._A23_bc67__testmultiplegenomes.RAST.CDS.3383

74. ITP phosphohydrolase, EC 3.6.1.-, 3.6.1.15, 3.6.1.5
   H2O + ITP → H+ + Phosphate + IDP  (cytosol)
   Genes: Aliivibrio_sp._A23_bc67__testmultiplegenomes.RAST.CDS.2468

75. ATP IDP phosphotransferase, EC 2.7.4.6
   ATP + IDP ⇌ ADP + ITP  (cytosol)
   Genes: Aliivibrio_sp._A23_bc67__testmultiplegenomes.RAST.CDS.2411

76. Inosine 5 triphosphate pyrophosphohydrolase, EC 3.6.1.-, 3.6.1.19, 3.6.1.8
   H2O + ITP → 2 H+ + Diphosphate + IMP  (cytosol)
   Genes: Aliivibrio_sp._A23_bc67__testmultiplegenomes.RAST.CDS.2620

Subsystem: Purine metabolism